Protein processing in endoplasmic reticulum - Halomicrobium sp. ZPS1
KEGG pathway hazp04141
Organism: Halomicrobium sp. ZPS1 (Prokaryotes > Archaea > Methanobacteriota > Halomicrobium)
Genes are placed on KEGG's reference pathway by orthology. The organism may not use every step.
Only part of this genome's gene assignments is listed here.
Class: Genetic Information Processing > Folding, sorting and degradation

Genes:
GBQ70_01680: translation initiation factor IF-2 subunit alpha [K03237]
